469616.30 (emmamglass/Bacterial_Pathogens_GENRE_Database): Aminoacyl-tRNA biosynthesis
Organism: Fusobacterium mortiferum ATCC 9817
20 reactions and 30 genes.
The model file names no subsystems; reactions are grouped by the subsystem or pathway that their identifiers have in BiGG, VMH, KEGG or MetaCyc, so a group may be only a fragment of its pathway.
The model names genes by KEGG entries, such as fmo:C4N19_08365. These are probably homologs, not this organism's own genes.

1. Alanine---Trna Ligase (rxn34556_c), EC 6.1.1.7
   ATP + L-Alanine + tRNA(Ala) <-> PPi + AMP + H+ + L-Alanyl-tRNA  (cytosol)
   Genes: fmo:C4N19_08365 or fmo:C4N19_12325 or psw:LK03_14610

2. L-Lysine:tRNALys ligase (AMP-forming) (rxn30164_c), EC 6.1.1.6
   tRNA(Lys) + ATP + L-Lysine <-> L-Lysyl-tRNA + PPi + AMP  (cytosol)
   Genes: fmo:C4N19_12165 or ahk:NCTC10172_01115

3. L-Proline:tRNA(Pro) ligase (AMP-forming) (rxn06445_c), EC 6.1.1.15
   tRNA(Pro) + ATP + L-Proline <-> L-Prolyl-tRNA(Pro) + PPi + AMP + 2 H+  (cytosol)
   Genes: fmo:C4N19_06170 or arh:AHiyo8_14170 or sul:SYO3AOP1_1699

4. L-Valine:tRNAVal ligase (AMP-forming) (rxn35534_c), EC 6.1.1.9
   L-Valine + tRNA(Val) + ATP <-> L-Valyl-tRNA(Val) + PPi + AMP + H+  (cytosol)
   Genes: fmo:C4N19_13115

5. L-Threonine:tRNA(Thr) ligase (AMP-forming) (rxn30166_c), EC 6.1.1.3
   tRNA(Thr) + ATP + L-Threonine <-> L-Threonyl-tRNA(Thr) + PPi + AMP + 2 H+  (cytosol)
   Genes: fmo:C4N19_00570

6. Isoleucyl-tRNA synthetase (rxn30401_c), EC 6.1.1.5
   L-Isoleucine + tRNA(Ile) + ATP <-> L-Isoleucyl-tRNA(Ile) + PPi + AMP + H+  (cytosol)
   Genes: fmo:C4N19_01030 or gxl:H845_2502

7. L-Tyrosine:tRNA(Tyr) ligase (AMP-forming) (rxn30167_c), EC 6.1.1.1
   tRNA(Tyr) + ATP + L-Tyrosine <-> L-Tyrosyl-tRNA(Tyr) + PPi + AMP + H+  (cytosol)
   Genes: fmo:C4N19_01580 or mbc:MYB_02065

8. L-Phenylalanine:tRNA(Ala) ligase (AMP-forming) (rxn30163_c), EC 6.1.1.20
   tRNA(Phe) + ATP + L-Phenylalanine <-> L-Phenylalanyl-tRNA(Phe) + PPi + AMP + H+  (cytosol)
   Genes: fmo:C4N19_02925 or fmo:C4N19_02930

9. Glycine:tRNA(Gly) ligase (AMP-forming) (rxn35213_c), EC 6.1.1.14
   tRNA(Gly) + ATP + Glycine <-> Glycyl-tRNA(Gly) + PPi + AMP + H+  (cytosol)
   Genes: fmo:C4N19_01015 or fmo:C4N19_01020

10. Arginyl-tRNA synthetase (rxn30352_c), EC 6.1.1.19
   tRNA(Arg) + ATP + L-Arginine <-> L-Arginyl-tRNA + PPi + AMP + H+  (cytosol)
   Genes: fmo:C4N19_13265

11. L-Methionine:tRNAMet ligase (AMP-forming) (rxn30165_c), EC 6.1.1.10
   tRNA(Met) + ATP + L-Methionine <-> PPi + AMP + H+ + L-Methionyl-tRNA  (cytosol)
   Genes: fmo:C4N19_05450

12. Histidyl-tRNA synthetase (rxn30394_c), EC 6.1.1.21
   L-Histidine + tRNA(His) + ATP <-> L-Histidyl-tRNA(His) + PPi + AMP + H+  (cytosol)
   Genes: fmo:C4N19_13275

13. L-Leucine:tRNA(Leu) ligase (AMP-forming) (rxn30168_c), EC 6.1.1.4
   L-Leucine + tRNA(Leu) + ATP <-> L-Leucyl-tRNA + PPi + AMP + H+  (cytosol)
   Genes: fmo:C4N19_03335

14. L-Tryptophan -tRNA(Trp) ligase (AMP-forming) (rxn30443_c), EC 6.1.1.2
   L-Tryptophan + tRNA(Trp) + ATP <-> L-Tryptophanyl-tRNA(Trp) + PPi + AMP + H+  (cytosol)
   Genes: fmo:C4N19_05360

15. L-Cysteine:tRNA(Cys) ligase (AMP-forming) (rxn06435_c), EC 6.1.1.16
   tRNA(Cys) + ATP + L-Cysteine <-> L-Cysteinyl-tRNA(Cys) + PPi + AMP + H+  (cytosol)
   Genes: fmo:C4N19_02280

16. Asparaginyl-Trna Synthetase, Miotchondrial (rxn30354_c), EC 6.1.1.22
   tRNA(Asn) + ATP + L-Asparagine <-> PPi + AMP + H+ + Asn-tRNA(Asn)  (cytosol)
   Genes: fmo:C4N19_09270

17. Asp-tRNA(Asn):L-glutamine amido-ligase (ADP-forming) (rxn11595_c), EC 6.3.5.6
   Asn-tRNA(Asn) + ADP + Phosphate + L-Glutamate + 2 H+ <-> Asp-tRNA(Asn) + H2O + ATP + L-Glutamine  (cytosol)
   Genes: fmo:C4N19_12630 or fmo:C4N19_12635 or fmo:C4N19_12640

18. Glu-Trna(Gln):L-Glutamine Amido-Ligase(Adp-Forming) (rxn10534_c), EC 6.3.5.7
   Glu-tRNA(Gln) + H2O + ATP + L-Glutamine <-> Gln-tRNA(Gln) + ADP + Phosphate + L-Glutamate + H+  (cytosol)
   Genes: fmo:C4N19_12630 or fmo:C4N19_12635 or fmo:C4N19_12640

19. L-Serine:tRNA(Ser) ligase (AMP-forming) (rxn06446_c), EC 6.1.1.11
   tRNA(Ser) + ATP + L-Serine <-> L-Seryl-tRNA(Ser) + PPi + AMP + 2 H+  (cytosol)
   Genes: fmo:C4N19_08115

20. Aspartyl-tRNA synthetase (rxn30161_c), EC 6.1.1.12, 6.1.1.23
   tRNA(Asp) + ATP + L-Aspartate <-> L-Aspartyl-tRNA(Asp) + PPi + AMP + H+  (cytosol)
   Genes: fmo:C4N19_13270

Genes: fmo:C4N19_08365, fmo:C4N19_12325, psw:LK03_14610, fmo:C4N19_12165, ahk:NCTC10172_01115, fmo:C4N19_06170, arh:AHiyo8_14170, sul:SYO3AOP1_1699, fmo:C4N19_13115, fmo:C4N19_00570, fmo:C4N19_12630, fmo:C4N19_12635, fmo:C4N19_12640, fmo:C4N19_01030, gxl:H845_2502, fmo:C4N19_01580, mbc:MYB_02065, fmo:C4N19_02925, fmo:C4N19_02930, fmo:C4N19_01015, fmo:C4N19_01020, fmo:C4N19_13265, fmo:C4N19_05450, fmo:C4N19_13275, fmo:C4N19_03335, fmo:C4N19_05360, fmo:C4N19_02280, fmo:C4N19_09270, fmo:C4N19_08115, fmo:C4N19_13270